Cysteine and methionine metabolism - Bacillus anthracis Ames Ancestor
KEGG pathway bar00270
Organism: Bacillus anthracis Ames Ancestor (Prokaryotes > Bacteria > Bacilli > Bacillus)
Derived from the reference map by orthology, which does not show that the pathway is active here.
Class: Metabolism > Amino acid metabolism

Cysteine and methionine are sulfur-containing amino acids. Cysteine is synthesized from serine through different pathways in different organism groups. In bacteria and plants, cysteine is converted from serine (via acetylserine) by transfer of hydrogen sulfide. In animals, methionine-derived homocysteine is used as sulfur source and its condensation product with serine (cystathionine) is converted to cysteine. Cysteine is metabolized to pyruvate in multiple routes. Methionine is an essential amino acid, which animals cannot synthesize. In bacteria and plants, methionine is synthesized from aspartate. S-Adenosylmethionine (SAM), synthesized from methionine and ATP, is a methyl group donor in many important transfer reactions including DNA methylation for regulation of gene expression. SAM may also be used to regenerate methionine in the methionine salvage pathway.

Methionine salvage pathway (module M00034, complete in this genome)
(1) L-Methionine => S-Adenosyl-L-methionine. Orthophosphate + Diphosphate + S-Adenosyl-L-methionine <=> ATP + L-Methionine + H2O (R00177, EC 2.5.1.6). Catalysed by S-adenosylmethionine synthetase: metK (GBAA_5017).
(2) S-Adenosyl-L-methionine => S-Adenosylmethioninamine. S-Adenosyl-L-methionine + H+ <=> S-Adenosylmethioninamine + CO2 (R00178, EC 4.1.1.50). Catalysed by S-adenosylmethionine decarboxylase: speD2 (GBAA_5446), speD1 (GBAA_4825).
(3) S-Adenosylmethioninamine => 5'-Methylthioadenosine. S-Adenosylmethioninamine + Putrescine <=> 5'-Methylthioadenosine + Spermidine (R01920, EC 2.5.1.16). Catalysed by spermidine synthase: GBAA_5445, speE (GBAA_5619).
(4) 5'-Methylthioadenosine => 5-Methylthio-D-ribose. 5'-Methylthioadenosine + H2O <=> Adenine + 5-Methylthio-D-ribose (R01401, EC 3.2.2.9). Catalysed by adenosylhomocysteine nucleosidase: GBAA_2866, GBAA_2564, GBAA_4602.
(5) 5-Methylthio-D-ribose => S-Methyl-5-thio-D-ribose 1-phosphate. ATP + 5-Methylthio-D-ribose <=> ADP + S-Methyl-5-thio-D-ribose 1-phosphate (R04143, EC 2.7.1.100). Catalysed by 5-methylthioribose kinase: GBAA_0346, GBAA_4252.
Alternative to steps 4-5: 5'-Methylthioadenosine => S-Methyl-5-thio-D-ribose 1-phosphate. 5'-Methylthioadenosine + Orthophosphate <=> Adenine + S-Methyl-5-thio-D-ribose 1-phosphate (R01402, EC 2.4.2.28). Catalysed by purine-nucleoside/S-methyl-5'-thioadenosine phosphorylase / adenosine deaminase: GBAA_4040.
(6) S-Methyl-5-thio-D-ribose 1-phosphate <=> S-Methyl-5-thio-D-ribulose 1-phosphate (R04420, EC 5.3.1.23). Catalysed by methylthioribose-1-phosphate isomerase: GBAA_4251, GBAA_0347.
(7) S-Methyl-5-thio-D-ribulose 1-phosphate => 2,3-Diketo-5-methylthiopentyl-1-phosphate. S-Methyl-5-thio-D-ribulose 1-phosphate <=> 2,3-Diketo-5-methylthiopentyl-1-phosphate + H2O (R07392, EC 4.2.1.109). Catalysed by methylthioribulose-1-phosphate dehydratase: GBAA_4257.
(8) 2,3-Diketo-5-methylthiopentyl-1-phosphate <=> 2-Hydroxy-3-keto-5-methylthiopentenyl-1-phosphate (R07393, EC 5.3.2.5). Catalysed by 2,3-diketo-5-methylthiopentyl-1-phosphate enolase: mtnW (GBAA_4255).
(9) 2-Hydroxy-3-keto-5-methylthiopentenyl-1-phosphate => 1,2-Dihydroxy-5-(methylthio)pent-1-en-3-one. 2-Hydroxy-3-keto-5-methylthiopentenyl-1-phosphate + H2O <=> 1,2-Dihydroxy-5-(methylthio)pent-1-en-3-one + Orthophosphate (R07394, EC 3.1.3.87). Catalysed by 2-hydroxy-3-keto-5-methylthiopentenyl-1-phosphate phosphatase: mtnX (GBAA_4256).
(10) 1,2-Dihydroxy-5-(methylthio)pent-1-en-3-one => 4-Methylthio-2-oxobutanoic acid. 1,2-Dihydroxy-5-(methylthio)pent-1-en-3-one + Oxygen <=> 4-Methylthio-2-oxobutanoic acid + Formate (R07364, EC 1.13.11.54). Catalysed by 1,2-dihydroxy-3-keto-5-methylthiopentene dioxygenase: GBAA_4258.
(11) 4-Methylthio-2-oxobutanoic acid <=> L-Methionine. L-Glutamine + 4-Methylthio-2-oxobutanoic acid <=> 2-Oxoglutaramate + L-Methionine (R12507, EC 2.6.1.117). Catalysed by L-glutamine---4-(methylsulfanyl)-2-oxobutanoate aminotransferase: GBAA_4254.

Methionine biosynthesis, aspartate => homoserine => methionine (module M00017, complete in this genome)
(1) L-Aspartate => 4-Phospho-L-aspartate. ATP + L-Aspartate <=> ADP + 4-Phospho-L-aspartate (R00480, EC 2.7.2.4). Catalysed by aspartate kinase: dapG1 (GBAA_1811), dapG2 (GBAA_3936).
(2) 4-Phospho-L-aspartate => L-Aspartate 4-semialdehyde. L-Aspartate 4-semialdehyde + Orthophosphate + NADP+ <=> 4-Phospho-L-aspartate + NADPH + H+ (R02291, EC 1.2.1.11). Catalysed by aspartate-semialdehyde dehydrogenase: asd1 (GBAA_2436), asd2 (GBAA_3937).
(3) L-Aspartate 4-semialdehyde <=> L-Homoserine. L-Homoserine + NAD+ <=> L-Aspartate 4-semialdehyde + NADH + H+ (R01773, EC 1.1.1.3). Catalysed by homoserine dehydrogenase: GBAA_2608, hom1 (GBAA_1968), hom2 (GBAA_5654). Alternatively: L-Homoserine + NADP+ <=> L-Aspartate 4-semialdehyde + NADPH + H+ (R01775, EC 1.1.1.3). Catalysed by homoserine dehydrogenase: GBAA_2608, hom1, hom2.
(4) L-Homoserine <=> O-Succinyl-L-homoserine. Succinyl-CoA + L-Homoserine <=> CoA + O-Succinyl-L-homoserine (R01777, EC 2.3.1.46). Catalysed by homoserine O-acetyltransferase/O-succinyltransferase: GBAA_4983; homoserine O-succinyltransferase/O-acetyltransferase: metA (GBAA_5655).
(5) O-Succinyl-L-homoserine => L-Cystathionine. O-Succinyl-L-homoserine + L-Cysteine <=> L-Cystathionine + Succinate (R03260, EC 2.5.1.48). Catalysed by cystathionine gamma-synthase: metI (GBAA_4480).
(6) From the product of step 3: L-Homoserine => O-Phospho-L-homoserine. ATP + L-Homoserine <=> ADP + O-Phospho-L-homoserine (R01771, EC 2.7.1.39). Catalysed by homoserine kinase: thrB (GBAA_1970).
(7) O-Phospho-L-homoserine => L-Cystathionine. Reaction R13363. No gene is listed for this step.
(8) L-Cystathionine => L-Homocysteine. L-Cystathionine + H2O <=> L-Homocysteine + Ammonia + Pyruvate (R01286, EC 4.4.1.13). Catalysed by cysteine-S-conjugate beta-lyase: GBAA_4481; cysteine-S-conjugate beta-lyase: GBAA_5138.
(9) L-Homocysteine => L-Methionine. 5-Methyltetrahydrofolate + L-Homocysteine <=> Tetrahydrofolate + L-Methionine (R00946, EC 2.1.1.13). Catalysed by 5-methyltetrahydrofolate--homocysteine methyltransferase: metH (GBAA_4478); methionine synthase / methylenetetrahydrofolate reductase (NADH): GBAA_4479. Alternatively: 5-Methyltetrahydropteroyltri-L-glutamate + L-Homocysteine <=> Tetrahydropteroyltri-L-glutamate + L-Methionine (R04405, EC 2.1.1.14). Catalysed by 5-methyltetrahydropteroyltriglutamate--homocysteine methyltransferase: metE (GBAA_4218).

Cysteine biosynthesis, methionine => cysteine (module M00609, complete in this genome)
(1) L-Methionine => S-Adenosyl-L-methionine. Reaction R00177 (metK), as in step 1 of module M00034.
(2) S-Adenosyl-L-methionine <=> S-Adenosyl-L-homocysteine (R10404, EC 2.1.1.-). Catalysed by putative AdoMet-dependent methyltransferase: GBAA_4603.
(3) S-Adenosyl-L-homocysteine => S-Ribosyl-L-homocysteine. S-Adenosyl-L-homocysteine + H2O <=> S-Ribosyl-L-homocysteine + Adenine (R00194, EC 3.2.2.9). Catalysed by adenosylhomocysteine nucleosidase: GBAA_2866, GBAA_2564, GBAA_4602.
(4) S-Ribosyl-L-homocysteine => L-Homocysteine. S-Ribosyl-L-homocysteine <=> (S)-4,5-Dihydroxypentane-2,3-dione + L-Homocysteine (R01291, EC 4.4.1.21). Catalysed by S-ribosylhomocysteine lyase: luxS (GBAA_5047).
(5) L-Homocysteine => L-Cystathionine. O-Acetyl-L-serine + L-Homocysteine <=> L-Cystathionine + Acetate (R10305, EC 2.5.1.134). Catalysed by cystathionine beta-synthase (O-acetyl-L-serine): cysM (GBAA_4601).
(6) L-Cystathionine <=> L-Cysteine. L-Cystathionine + H2O <=> L-Cysteine + Ammonia + 2-Oxobutanoate (R01001, EC 4.4.1.1). Catalysed by cystathionine gamma-lyase / homocysteine desulfhydrase: GBAA_4600.

Cysteine biosynthesis, serine => cysteine (module M00021, complete in this genome)
(1) L-Serine <=> O-Acetyl-L-serine. L-Serine + Acetyl-CoA <=> O-Acetyl-L-serine + CoA (R00586, EC 2.3.1.30). Catalysed by serine O-acetyltransferase: cysE (GBAA_0088).
(2) O-Acetyl-L-serine + Hydrogen sulfide => L-Cysteine. O-Acetyl-L-serine + Hydrogen sulfide <=> L-Cysteine + Acetate (R00897, EC 2.5.1.47). Catalysed by cysteine synthase: cysK2 (GBAA_1831), cysK1 (GBAA_0067).

Further reactions
S-Adenosyl-L-methionine => S-Adenosyl-L-homocysteine. S-Adenosyl-L-methionine + DNA cytosine <=> S-Adenosyl-L-homocysteine + 5-Methylcytosine in DNA (R04858, EC 2.1.1.37). Catalysed by DNA (cytosine-5)-methyltransferase 1: GBAA_3814.
L-Methionine => Methanethiol. L-Methionine + H2O <=> Methanethiol + Ammonia + 2-Oxobutanoate (R00654, EC 4.4.1.11). Catalysed by methionine-gamma-lyase: megL (GBAA_4906).
Methanethiol => L-Methionine. O-Acetyl-L-homoserine + Methanethiol <=> L-Methionine + Acetate (R00651, EC 2.5.1.49). Catalysed by O-acetylhomoserine (thiol)-lyase: GBAA_5656.
5'-Methylthioadenosine => 5'-S-Methyl-5'-thioinosine. 5'-Methylthioadenosine + H2O <=> 5'-S-Methyl-5'-thioinosine + Ammonia (R09660, EC 3.5.4.31). Catalysed by 5-methylthioadenosine/S-adenosylhomocysteine deaminase: GBAA_1865.
1,2-Dihydroxy-5-(methylthio)pent-1-en-3-one => 3-(Methylthio)propanoate. 1,2-Dihydroxy-5-(methylthio)pent-1-en-3-one + Oxygen <=> 3-(Methylthio)propanoate + Formate + CO (R07363, EC 1.13.11.53). Catalysed by 1,2-dihydroxy-3-keto-5-methylthiopentene dioxygenase: GBAA_4258.
S-Inosyl-L-homocysteine => S-Adenosyl-L-homocysteine. S-Adenosyl-L-homocysteine + H2O <=> S-Inosyl-L-homocysteine + Ammonia (R00193, EC 3.5.4.28). Catalysed by 5-methylthioadenosine/S-adenosylhomocysteine deaminase: GBAA_1865.
L-Homoserine => O-Acetyl-L-homoserine. Acetyl-CoA + L-Homoserine <=> CoA + O-Acetyl-L-homoserine (R01776, EC 2.3.1.31). Catalysed by homoserine O-acetyltransferase/O-succinyltransferase: GBAA_4983; homoserine O-succinyltransferase/O-acetyltransferase: metA.
O-Acetyl-L-homoserine => L-Homocysteine. O-Acetyl-L-homoserine + Hydrogen sulfide <=> L-Homocysteine + Acetate (R01287, EC 2.5.1.49). Catalysed by O-acetylhomoserine (thiol)-lyase: GBAA_5656.
O-Acetyl-L-homoserine => L-Homocysteine. O-Acetyl-L-homoserine + Thiosulfate + Thioredoxin + H+ <=> L-Homocysteine + Sulfite + Thioredoxin disulfide + Acetate (R02026). Catalysed by cystathionine gamma-synthase: metI; O-acetylhomoserine (thiol)-lyase: GBAA_5656.
O-Acetyl-L-homoserine => L-Cystathionine. O-Acetyl-L-homoserine + L-Cysteine <=> L-Cystathionine + Acetate (R03217, EC 2.5.1.48). Catalysed by cystathionine gamma-synthase: metI.
O-Succinyl-L-homoserine => 2-Oxobutanoate. O-Succinyl-L-homoserine + H2O <=> 2-Oxobutanoate + Succinate + Ammonia (R00999, EC 2.5.1.48). Catalysed by cystathionine gamma-synthase: metI.
2-Oxobutanoate <=> (S)-2-Aminobutanoate. (S)-2-Aminobutanoate + 2-Oxoglutarate <=> 2-Oxobutanoate + L-Glutamate (R10991, EC 2.6.1.42). Catalysed by branched-chain amino acid aminotransferase: ilvE2 (GBAA_1849), ilvE1 (GBAA_1416).
O-Succinyl-L-homoserine => L-Homocysteine. O-Succinyl-L-homoserine + Hydrogen sulfide <=> L-Homocysteine + Succinate (R01288, EC 2.5.1.48). Catalysed by cystathionine gamma-synthase: metI.
L-Cysteine <=> Pyruvate. L-Cysteine + H2O <=> Hydrogen sulfide + Pyruvate + Ammonia (R00782, EC 4.4.1.1, 4.4.1.13). Catalysed by cysteine-S-conjugate beta-lyase: GBAA_4481; cysteine-S-conjugate beta-lyase: GBAA_5138; cystathionine gamma-lyase / homocysteine desulfhydrase: GBAA_4600.
3-Sulfino-L-alanine => 3-Sulfinylpyruvate. 3-Sulfino-L-alanine + 2-Oxoglutarate <=> 3-Sulfinylpyruvate + L-Glutamate (R02619, EC 2.6.1.1). Catalysed by aspartate aminotransferase: aspB (GBAA_1568).
Mercaptopyruvate => 3-Mercaptolactate. 3-Mercaptolactate + NAD+ <=> Mercaptopyruvate + NADH + H+ (R03104, EC 1.1.1.27). Catalysed by L-lactate dehydrogenase: ldh1 (GBAA_1923), ldh2 (GBAA_5125), ldh3 (GBAA_5240).
Mercaptopyruvate => Pyruvate. Mercaptopyruvate + Thioredoxin <=> Hydrogen sulfide + Pyruvate + Thioredoxin disulfide (R03105, EC 2.8.1.2). Catalysed by thiosulfate/3-mercaptopyruvate sulfurtransferase: GBAA_1599.
L-Cysteine <=> Mercaptopyruvate. L-Cysteine + 2-Oxoglutarate <=> Mercaptopyruvate + Glutamate (R00896, EC 2.6.1.1). Catalysed by aspartate aminotransferase: aspB.
L-Cysteate <=> 3-Sulfopyruvate. L-Cysteate + 2-Oxoglutarate <=> 3-Sulfopyruvate + L-Glutamate (R02433, EC 2.6.1.1). Catalysed by aspartate aminotransferase: aspB.
L-Cysteine <=> D-Cysteine (R00903, EC 5.1.1.10). Catalysed by amino-acid racemase: GBAA_5005, GBAA_2223.
D-Cysteine => Pyruvate. D-Cysteine + H2O <=> Hydrogen sulfide + Ammonia + Pyruvate (R01874, EC 4.4.1.15). Catalysed by D-cysteine desulfhydrase: GBAA_3236.
L-Cystine => Thiocysteine. L-Cystine + H2O <=> Pyruvate + Ammonia + Thiocysteine (R02408, EC 4.4.1.1, 4.4.1.13). Catalysed by cysteine-S-conjugate beta-lyase: GBAA_4481; cysteine-S-conjugate beta-lyase: GBAA_5138; cystathionine gamma-lyase / homocysteine desulfhydrase: GBAA_4600.
L-Serine => Dehydroalanine. L-Serine <=> Dehydroalanine + H2O (R00590, EC 4.3.1.17). Catalysed by L-serine dehydratase: sdaAA1 (GBAA_3307), sdaAB1 (GBAA_3308), sdaAA2 (GBAA_4360), sdaAB2 (GBAA_4361).
O-Phospho-L-serine <=> 3-Phosphonooxypyruvate. O-Phospho-L-serine + 2-Oxoglutarate <=> 3-Phosphonooxypyruvate + L-Glutamate (R04173, EC 2.6.1.52). Catalysed by phosphoserine aminotransferase: serC (GBAA_3321).
3-Phosphonooxypyruvate <=> 3-Phospho-D-glycerate. 3-Phospho-D-glycerate + NAD+ <=> 3-Phosphonooxypyruvate + NADH + H+ (R01513, EC 1.1.1.95). Catalysed by D-3-phosphoglycerate dehydrogenase / 2-oxoglutarate reductase: GBAA_3320.
O-Phospho-L-serine => L-Cysteine. O-Phospho-L-serine + Hydrogen sulfide <=> L-Cysteine + Orthophosphate (R07274, EC 2.5.1.47). Catalysed by cysteine synthase: cysK2, cysK1.
L-Methionine S-oxide => L-Methionine. L-Methionine + Thioredoxin disulfide + H2O <=> L-Methionine S-oxide + Thioredoxin (R02025, EC 1.8.4.14). Catalysed by L-methionine (R)-S-oxide reductase: GBAA_4905.
(2R)-3-Sulfolactate <=> 3-Sulfopyruvate. (2R)-3-Sulfolactate + NAD+ <=> 3-Sulfopyruvate + NADH + H+ (R07136, EC 1.1.1.37). Catalysed by malate dehydrogenase: mdh (GBAA_4837).

Modules complete in this genome
Cysteine biosynthesis, serine => cysteine (M00021)
Methionine salvage pathway (M00034)
Methionine biosynthesis, aspartate => homoserine => methionine (M00017)
Cysteine biosynthesis, methionine => cysteine (M00609)
